m9-EX_glc_e:7.44Context_Model (extrevaro/e-merlin): Valine, leucine, and isoleucine metabolism
Organism: Pseudomonas putida KT2440
22 reactions and 19 genes.
The model file names no subsystems; reactions are grouped by the subsystem or pathway that their identifiers have in BiGG, VMH, KEGG or MetaCyc, so a group may be only a fragment of its pathway.

1. L 3 aminoisobutyrate transaminase (3AIBT2)
   L-Alanine + (S)-Methylmalonate semialdehyde ⇌ L-3-Amino-isobutanoate + Pyruvate  (cytosol)
   Genes: PP_0596

2. 2-aceto-2-hydroxybutanoate synthase (ACHBS), EC 2.2.1.6
   2-Oxobutanoate + H+ + Pyruvate → (S)-2-Aceto-2-hydroxybutanoate + CO2  (cytosol)
   Genes: PP_4679 and PP_4680

3. Ketol-acid reductoisomerase (2-Acetolactate) (KARA2), EC 1.1.1.86
   (S)-2-Aceto-2-hydroxybutanoate + H+ + NADPH ⇌ (R)-2,3-Dihydroxy-3-methylpentanoate + NADP+  (cytosol)
   Genes: PP_4678

4. Dihydroxy-acid dehydratase (2,3-dihydroxy-3-methylpentanoate) (DHAD2), EC 4.2.1.9
   (R)-2,3-Dihydroxy-3-methylpentanoate → (S)-3-Methyl-2-oxopentanoate + H2O  (cytosol)
   Genes: PP_5128

5. Valine dehydrogenase (ILEDHr_1)
   H2O + NAD+ + L-Isoleucine ⇌ (S)-3-Methyl-2-oxopentanoate + H+ + NADH + Ammonium  (cytosol)
   Genes: PP_4617

6. Isoleucine transaminase (ILETA), EC 2.6.1.42
   2-Oxoglutarate + L-Isoleucine ⇌ (S)-3-Methyl-2-oxopentanoate + L-Glutamate  (cytosol)
   Genes: PP_3511

7. Leucine transaminase (LEUTA), EC 2.6.1.42, 2.6.1.6, 2.6.1.67
   2-Oxoglutarate + L-Leucine ⇌ 4-Methyl-2-oxopentanoate + L-Glutamate  (cytosol)
   Genes: PP_3511

8. L leucine dehydrogenase (LLEUDr), EC 1.4.1.9
   L-Leucine + H2O + NAD+ ⇌ 4-Methyl-2-oxopentanoate + H+ + NADH + Ammonium  (cytosol)
   Genes: PP_4617

9. Valine transaminase (VALTA), EC 2.6.1.42, 2.6.1.6
   2-Oxoglutarate + L-Valine ⇌ 3-Methyl-2-oxobutanoate + L-Glutamate  (cytosol)
   Genes: PP_3511

10. 2-isopropylmalate synthase (IPPS), EC 2.3.3.13
   3-Methyl-2-oxobutanoate + Acetyl-CoA + H2O → 3-Carboxy-3-hydroxy-4-methylpentanoate + CoA + H+  (cytosol)
   Genes: PP_1025

11. 2-isopropylmalate hydratase (IPPMIb), EC 4.2.1.33
   2-Isopropylmaleate + H2O ⇌ 3-Carboxy-3-hydroxy-4-methylpentanoate  (cytosol)
   Genes: PP_1985 and PP_1986

12. Valine dehydrogenase (VALDHr), EC 1.4.1.23, 1.4.1.9
   H2O + NAD+ + L-Valine ⇌ 3-Methyl-2-oxobutanoate + H+ + NADH + Ammonium  (cytosol)
   Genes: PP_4617

13. Acetolactate synthase (ACLS), EC 2.2.1.6
   H+ + 2 Pyruvate → (S)-2-Acetolactate + CO2  (cytosol)
   Genes: PP_1157 or PP_3365 or (PP_4679 and PP_4680)

14. Ketol-acid reductoisomerase (2,3-dihydroxy-3-methylbutanoate) (KARA1), EC 1.1.1.383, 1.1.1.86
   (R)-2,3-Dihydroxy-3-methylbutanoate + NADP+ ⇌ (S)-2-Acetolactate + H+ + NADPH  (cytosol)
   Genes: PP_4678

15. Dihydroxy-acid dehydratase (2,3-dihydroxy-3-methylbutanoate) (DHAD1_copy1), EC 4.2.1.9
   (R)-2,3-Dihydroxy-3-methylbutanoate → 3-Methyl-2-oxobutanoate + H2O  (cytosol)
   Genes: PP_5128

16. 3-isopropylmalate dehydrogenase (IPMD), EC 1.1.1.85
   3-Carboxy-2-hydroxy-4-methylpentanoate + NAD+ → 3-Carboxy-4-methyl-2-oxopentanoate + H+ + NADH  (cytosol)
   Genes: PP_1988

17. 2-Oxo-4-methyl-3-carboxypentanoate decarboxylation (OMCDC), EC 1.1.1.85
   3-Carboxy-4-methyl-2-oxopentanoate + H+ → 4-Methyl-2-oxopentanoate + CO2  (cytosol)
   Genes: PP_s0001

18. 3-isopropylmalate dehydratase (IPPMIa), EC 4.2.1.33
   3-Carboxy-2-hydroxy-4-methylpentanoate ⇌ 2-Isopropylmaleate + H2O  (cytosol)
   Genes: PP_1985 and PP_1986

19. Isovaleryl CoA synthetase (IVCS)
   3-Methylbutanoic acid + ATP C10H12N5O13P3 + CoA → AMP C10H12N5O7P + Isovaleryl-CoA + Diphosphate  (cytosol)
   Genes: PP_4063

20. Dihydroxy-acid dehydratase (2,3-dihydroxy-3-methylbutanoate) (DHAD1_copy2), EC 4.2.1.9
   (R)-2,3-Dihydroxy-3-methylbutanoate → 3-Methyl-2-oxobutanoate + H2O  (cytosol)
   Genes: PP_5128

21. Valyl-tRNA synthetase (VALTRS_copy2), EC 6.1.1.9
   ATP C10H12N5O13P3 + TRNA(Val) + L-Valine → AMP C10H12N5O7P + Diphosphate + L-Valyl-tRNA(Val)  (cytosol)
   Genes: PP_0977

22. L-threonine deaminase (THRD_L), EC 4.3.1.19
   L-Threonine → 2-Oxobutanoate + Ammonium  (cytosol)
   Genes: PP_3446 or PP_4430 or PP_5149